# Cardiolipin Biosynthesis CL(22:6(4Z,7Z,10Z,13Z,16Z,19Z)/18:1(9Z)/18:1(9Z)/16:0) (SMP0701387)

Organism: Rattus norvegicus
Category: Metabolite Pathway / Metabolic

## Summary
Cardiolipin (CL) is an important component of the inner mitochondrial membrane where it constitutes about 20% of the total lipid composition. It is essential for the optimal function of numerous enzymes that are involved in mitochondrial energy metabolism (Wikipedia). Cardiolipin biosynthesis occurs mainly in the mitochondria, but there also exists an alternative synthesis route for CDP-diacylglycerol that takes place in the endoplasmic reticulum. This second route may supplement this pathway. All membrane-localized enzymes are coloured dark green in the image. First, dihydroxyacetone phosphate (or glycerone phosphate) from glycolysis is used by the cytosolic enzyme glycerol-3-phosphate dehydrogenase [NAD(+)] to synthesize sn-glycerol 3-phosphate. Second, the mitochondrial outer membrane enzyme glycerol-3-phosphate acyltransferase esterifies an acyl-group to the sn-1 position of sn-glycerol 3-phosphate to form 1-acyl-sn-glycerol 3-phosphate (lysophosphatidic acid or LPA). Third, the enzyme 1-acyl-sn-glycerol-3-phosphate acyltransferase converts LPA into phosphatidic acid (PA or 1,2-diacyl-sn-glycerol 3-phosphate) by esterifying an acyl-group to the sn-2 position of the glycerol backbone. PA is then transferred to the inner mitochondrial membrane to continue cardiolipin synthesis. Fourth, magnesium-dependent phosphatidate cytidylyltransferase catalyzes the conversion of PA into CDP-diacylglycerol. Fifth, CDP-diacylglycerol--glycerol-3-phosphate 3-phosphatidyltransferase synthesizes phosphatidylglycerophosphate (PGP). Sixth, phosphatidylglycerophosphatase and protein-tyrosine phosphatase dephosphorylates PGP to form phosphatidylglycerol (PG). Last, cardiolipin synthase catalyzes the synthesis of cardiolipin by transferring a phosphatidyl group from a second CDP-diacylglycerol to PG. It requires a divalent metal cation cofactor.

## References
PMID 15057822, PMID 22673903, PMID 15489334, PMID 15632090